One subsystem of blankName (saracardoso/Metabolic_Models), a genome-scale metabolic model of Homo sapiens: 4034 reactions and 586 genes (part 15 of 20).

2973. Transport of GlntyrLeu, Extracellular
   H+ [extracellular] + Glutaminyl-Tyrosyl-Leucine [extracellular] -> H+ [cytosol] + Glutaminyl-Tyrosyl-Leucine [cytosol]
   Genes: SLC15A1 or SLC15A2 Closed in the default model.

2974. Transport of GluArgLeu, Extracellular
   H+ [extracellular] + Glutaminyl-Arginyl-Leucine [extracellular] -> H+ [cytosol] + Glutaminyl-Arginyl-Leucine [cytosol]
   Genes: SLC15A1 or SLC15A2 Closed in the default model.

2975. Transport of GluAsnLeu, Extracellular
   H+ [extracellular] + Glutaminyl-Asparaginyl-Leucine [extracellular] -> H+ [cytosol] + Glutaminyl-Asparaginyl-Leucine [cytosol]
   Genes: SLC15A1 or SLC15A2 Closed in the default model.

2976. Transport of GluGlu, Extracellular
   H+ [extracellular] + Glutamyl-Glutamate [extracellular] -> H+ [cytosol] + Glutamyl-Glutamate [cytosol]
   Genes: SLC15A1 or SLC15A2 Closed in the default model.

2977. Transport of GluIleLys, Extracellular
   H+ [extracellular] + Glutamyl-Isoleucyl-Lysine [extracellular] -> H+ [cytosol] + Glutamyl-Isoleucyl-Lysine [cytosol]
   Genes: SLC15A1 or SLC15A2 Closed in the default model.

2978. Transport of GluLeu, Extracellular
   H+ [extracellular] + Glutamyl-Leucine [extracellular] -> H+ [cytosol] + Glutamyl-Leucine [cytosol]
   Genes: SLC15A1 or SLC15A2 Closed in the default model.

2979. Transport of GluMet, Extracellular
   H+ [extracellular] + Glutamyl-Methionine [extracellular] -> H+ [cytosol] + Glutamyl-Methionine [cytosol]
   Genes: SLC15A1 or SLC15A2 Closed in the default model.

2980. Transport of GluMetHis, Extracellular
   H+ [extracellular] + Glutamyl-Methioninyl-Histidine [extracellular] -> H+ [cytosol] + Glutamyl-Methioninyl-Histidine [cytosol]
   Genes: SLC15A1 or SLC15A2 Closed in the default model.

2981. Transport of GluThr, Extracellular
   H+ [extracellular] + Glutamyl-Threonine [extracellular] -> H+ [cytosol] + Glutamyl-Threonine [cytosol]
   Genes: SLC15A1 or SLC15A2 Closed in the default model.

2982. Transport of GluThrLys, Extracellular
   H+ [extracellular] + Glutamyl-Threonyl-Lysine [extracellular] -> H+ [cytosol] + Glutamyl-Threonyl-Lysine [cytosol]
   Genes: SLC15A1 or SLC15A2 Closed in the default model.

2983. Transport of GluTrpAla, Extracellular
   H+ [extracellular] + Glutamyl-Tryptophanyl-Alanine [extracellular] -> H+ [cytosol] + Glutamyl-Tryptophanyl-Alanine [cytosol]
   Genes: SLC15A1 or SLC15A2 Closed in the default model.

2984. Transport of GlyHisAsn, Extracellular
   H+ [extracellular] + Glycyl-Histidyl-Asparagine [extracellular] -> H+ [cytosol] + Glycyl-Histidyl-Asparagine [cytosol]
   Genes: SLC15A1 or SLC15A2 Closed in the default model.

2985. Transport of GlyHisLys, Extracellular
   H+ [extracellular] + Glycyl-Histidyl-Lysine [extracellular] -> H+ [cytosol] + Glycyl-Histidyl-Lysine [cytosol]
   Genes: SLC15A1 or SLC15A2 Closed in the default model.

2986. Transport of GlyLysCys, Extracellular
   H+ [extracellular] + Glycyl-Lysyl-Cysteine [extracellular] -> H+ [cytosol] + Glycyl-Lysyl-Cysteine [cytosol]
   Genes: SLC15A1 or SLC15A2 Closed in the default model.

2987. Transport of GlyLysPhe, Extracellular
   H+ [extracellular] + Glycyl-Lysyl-Phenylalanine [extracellular] -> H+ [cytosol] + Glycyl-Lysyl-Phenylalanine [cytosol]
   Genes: SLC15A1 or SLC15A2 Closed in the default model.

2988. Transport of GlytyrLys, Extracellular
   H+ [extracellular] + Glycyl-Tyrosyl-Lysine [extracellular] -> H+ [cytosol] + Glycyl-Tyrosyl-Lysine [cytosol]
   Genes: SLC15A1 or SLC15A2 Closed in the default model.

2989. Transport of GlyValHis, Extracellular
   H+ [extracellular] + Glycyl-Valyl-Histidine [extracellular] -> H+ [cytosol] + Glycyl-Valyl-Histidine [cytosol]
   Genes: SLC15A1 or SLC15A2 Closed in the default model.

2990. Transport of HisArgCys, Extracellular
   H+ [extracellular] + Histidyl-Arginyl-Cysteine [extracellular] -> H+ [cytosol] + Histidyl-Arginyl-Cysteine [cytosol]
   Genes: SLC15A1 or SLC15A2 Closed in the default model.

2991. Transport of HisArgSer, Extracellular
   H+ [extracellular] + Histidyl-Arginyl-Serine [extracellular] -> H+ [cytosol] + Histidyl-Arginyl-Serine [cytosol]
   Genes: SLC15A1 or SLC15A2 Closed in the default model.

2992. Transport of HisAsp, Extracellular
   H+ [extracellular] + Histidyl-Aspartate [extracellular] -> H+ [cytosol] + Histidyl-Aspartate [cytosol]
   Genes: SLC15A1 or SLC15A2 Closed in the default model.

2993. Transport of HisCysCys, Extracellular
   H+ [extracellular] + Histidyl-Cystyl-Cysteine [extracellular] -> H+ [cytosol] + Histidyl-Cystyl-Cysteine [cytosol]
   Genes: SLC15A1 or SLC15A2 Closed in the default model.

2994. Transport of HisGlnAla, Extracellular
   H+ [extracellular] + Histidyl-Glutaminyl-Alanine [extracellular] -> H+ [cytosol] + Histidyl-Glutaminyl-Alanine [cytosol]
   Genes: SLC15A1 or SLC15A2 Closed in the default model.

2995. Transport of HisGlu, Extracellular
   H+ [extracellular] + Histidyl-Glutamate [extracellular] -> H+ [cytosol] + Histidyl-Glutamate [cytosol]
   Genes: SLC15A1 or SLC15A2 Closed in the default model.

2996. Transport of HisGluGln, Extracellular
   H+ [extracellular] + Histidyl-Glutamyl-Glutamine [extracellular] -> H+ [cytosol] + Histidyl-Glutamyl-Glutamine [cytosol]
   Genes: SLC15A1 or SLC15A2 Closed in the default model.

2997. Transport of HisGlyLys, Extracellular
   H+ [extracellular] + Histidyl-Lysyl-Lysine [extracellular] -> H+ [cytosol] + Histidyl-Lysyl-Lysine [cytosol]
   Genes: SLC15A1 or SLC15A2 Closed in the default model.

2998. Transport of HisHisLys, Extracellular
   H+ [extracellular] + Histidyl-Histidyl-Lysine [extracellular] -> H+ [cytosol] + Histidyl-Histidyl-Lysine [cytosol]
   Genes: SLC15A1 or SLC15A2 Closed in the default model.

2999. Transport of HisLysAla, Extracellular
   H+ [extracellular] + Histidyl-Lysyl-Alanine [extracellular] -> H+ [cytosol] + Histidyl-Lysyl-Alanine [cytosol]
   Genes: SLC15A1 or SLC15A2 Closed in the default model.

3000. Transport of HisLysGlu, Extracellular
   H+ [extracellular] + Histidyl-Lysyl-Glutamate [extracellular] -> H+ [cytosol] + Histidyl-Lysyl-Glutamate [cytosol]
   Genes: SLC15A1 or SLC15A2 Closed in the default model.

3001. Transport of HisLysIle, Extracellular
   H+ [extracellular] + Histidyl-Lysyl-Isoleucine [extracellular] -> H+ [cytosol] + Histidyl-Lysyl-Isoleucine [cytosol]
   Genes: SLC15A1 or SLC15A2 Closed in the default model.

3002. Transport of HisLysThr, Extracellular
   H+ [extracellular] + Histidyl-Lysyl-Threonine [extracellular] -> H+ [cytosol] + Histidyl-Lysyl-Threonine [cytosol]
   Genes: SLC15A1 or SLC15A2 Closed in the default model.

3003. Transport of HisLysVal, Extracellular
   H+ [extracellular] + Histidyl-Lysyl-Valine [extracellular] -> H+ [cytosol] + Histidyl-Lysyl-Valine [cytosol]
   Genes: SLC15A1 or SLC15A2 Closed in the default model.

3004. Transport of HisMet, Extracellular
   H+ [extracellular] + Histidyl-Methionine [extracellular] -> H+ [cytosol] + Histidyl-Methionine [cytosol]
   Genes: SLC15A1 or SLC15A2 Closed in the default model.

3005. Transport of HisMetGln, Extracellular
   H+ [extracellular] + Histidyl-Methionyl-Glutamine [extracellular] -> H+ [cytosol] + Histidyl-Methionyl-Glutamine [cytosol]
   Genes: SLC15A1 or SLC15A2 Closed in the default model.

3006. Transport of HisPheArg, Extracellular
   H+ [extracellular] + Histidyl-Phenylalanyl-Arginine [extracellular] -> H+ [cytosol] + Histidyl-Phenylalanyl-Arginine [cytosol]
   Genes: SLC15A1 or SLC15A2 Closed in the default model.

3007. Transport of HisProLys, Extracellular
   H+ [extracellular] + Histidyl-Prolyl-Lysine [extracellular] -> H+ [cytosol] + Histidyl-Prolyl-Lysine [cytosol]
   Genes: SLC15A1 or SLC15A2 Closed in the default model.

3008. Transport of HisTrpHis, Extracellular
   H+ [extracellular] + Histidyl-Tryptophanyl-Histidine [extracellular] -> H+ [cytosol] + Histidyl-Tryptophanyl-Histidine [cytosol]
   Genes: SLC15A1 or SLC15A2 Closed in the default model.

3009. Transport of IleArgIle, Extracellular
   H+ [extracellular] + Isoleucyl-Arginyl-Isoleucine [extracellular] -> H+ [cytosol] + Isoleucyl-Arginyl-Isoleucine [cytosol]
   Genes: SLC15A1 or SLC15A2 Closed in the default model.

3010. Transport of IleAsnHis, Extracellular
   H+ [extracellular] + Isoleucyl-Asparaginyl-Histidine [extracellular] -> H+ [cytosol] + Isoleucyl-Asparaginyl-Histidine [cytosol]
   Genes: SLC15A1 or SLC15A2 Closed in the default model.

3011. Transport of IleAsp, Extracellular
   H+ [extracellular] + Isolecyl-Aspartate [extracellular] -> H+ [cytosol] + Isolecyl-Aspartate [cytosol]
   Genes: SLC15A1 or SLC15A2 Closed in the default model.

3012. Transport of IleGlnGlu, Extracellular
   H+ [extracellular] + Isolecyl-Glutaminyl-Glutamate [extracellular] -> H+ [cytosol] + Isolecyl-Glutaminyl-Glutamate [cytosol]
   Genes: SLC15A1 or SLC15A2 Closed in the default model.

3013. Transport of IleGlyArg, Extracellular
   H+ [extracellular] + Isolecyl-Glycyl-Arginine [extracellular] -> H+ [cytosol] + Isolecyl-Glycyl-Arginine [cytosol]
   Genes: SLC15A1 or SLC15A2 Closed in the default model.

3014. Transport of IleProLys, Extracellular
   H+ [extracellular] + Isolecyl-Prolyl-Lysine [extracellular] -> H+ [cytosol] + Isolecyl-Prolyl-Lysine [cytosol]
   Genes: SLC15A1 or SLC15A2 Closed in the default model.

3015. Transport of IleSerArg, Extracellular
   H+ [extracellular] + Isolecyl-Seryl-Arginine [extracellular] -> H+ [cytosol] + Isolecyl-Seryl-Arginine [cytosol]
   Genes: SLC15A1 or SLC15A2 Closed in the default model.

3016. Transport of IleTrptyr, Extracellular
   H+ [extracellular] + Isolecyl-Tryptophanyl-Tyrosine [extracellular] -> H+ [cytosol] + Isolecyl-Tryptophanyl-Tyrosine [cytosol]
   Genes: SLC15A1 or SLC15A2 Closed in the default model.

3017. Transport of LeuAlaArg, Extracellular
   H+ [extracellular] + Leucyl-Alanyl-Arginine [extracellular] -> H+ [cytosol] + Leucyl-Alanyl-Arginine [cytosol]
   Genes: SLC15A1 or SLC15A2 Closed in the default model.

3018. Transport of LeuAsnAsp, Extracellular
   H+ [extracellular] + Leucyl-Asparaginyl-Aspartate [extracellular] -> H+ [cytosol] + Leucyl-Asparaginyl-Aspartate [cytosol]
   Genes: SLC15A1 or SLC15A2 Closed in the default model.

3019. Transport of LeuAspLys, Extracellular
   H+ [extracellular] + Leucyl-Aspartyl-Lysine [extracellular] -> H+ [cytosol] + Leucyl-Aspartyl-Lysine [cytosol]
   Genes: SLC15A1 or SLC15A2 Closed in the default model.

3020. Transport of LeuLeuTrp, Extracellular
   H+ [extracellular] + Leucyl-Leucyl-Tryptophan [extracellular] -> H+ [cytosol] + Leucyl-Leucyl-Tryptophan [cytosol]
   Genes: SLC15A1 or SLC15A2 Closed in the default model.

3021. Transport of LeuPro, Extracellular
   H+ [extracellular] + Leucyl-Proline [extracellular] -> H+ [cytosol] + Leucyl-Proline [cytosol]
   Genes: SLC15A1 or SLC15A2 Closed in the default model.

3022. Transport of LeuProArg, Extracellular
   H+ [extracellular] + Leucyl-Prolyl-Arginine [extracellular] -> H+ [cytosol] + Leucyl-Prolyl-Arginine [cytosol]
   Genes: SLC15A1 or SLC15A2 Closed in the default model.

3023. Transport of LeuSerTrp, Extracellular
   H+ [extracellular] + Leucyl-Seryl-Tryptophan [extracellular] -> H+ [cytosol] + Leucyl-Seryl-Tryptophan [cytosol]
   Genes: SLC15A1 or SLC15A2 Closed in the default model.

3024. Transport of LeuTrp, Extracellular
   H+ [extracellular] + Leucyl-Tryptophan [extracellular] -> H+ [cytosol] + Leucyl-Tryptophan [cytosol]
   Genes: SLC15A1 or SLC15A2 Closed in the default model.

3025. Transport of LeuTrpArg, Extracellular
   H+ [extracellular] + Leucyl-Tryptophanyl-Arginine [extracellular] -> H+ [cytosol] + Leucyl-Tryptophanyl-Arginine [cytosol]
   Genes: SLC15A1 or SLC15A2 Closed in the default model.

3026. Transport of Leutyrtyr, Extracellular
   H+ [extracellular] + Leucyl-Tyrosyl-Tyrosine [extracellular] -> H+ [cytosol] + Leucyl-Tyrosyl-Tyrosine [cytosol]
   Genes: SLC15A1 or SLC15A2 Closed in the default model.

3027. Transport of LeuVal, Extracellular
   H+ [extracellular] + Leucyl-Valine [extracellular] -> H+ [cytosol] + Leucyl-Valine [cytosol]
   Genes: SLC15A1 or SLC15A2 Closed in the default model.

3028. Transport of LysArgLeu, Extracellular
   H+ [extracellular] + Lysyl-Arginyl-Leucine [extracellular] -> H+ [cytosol] + Lysyl-Arginyl-Leucine [cytosol]
   Genes: SLC15A1 or SLC15A2 Closed in the default model.

3029. Transport of LysCysHis, Extracellular
   H+ [extracellular] + Lysyl-Cysteinyl-Histidine [extracellular] -> H+ [cytosol] + Lysyl-Cysteinyl-Histidine [cytosol]
   Genes: SLC15A1 or SLC15A2 Closed in the default model.

3030. Transport of LysGlnPhe, Extracellular
   H+ [extracellular] + Lysyl-Glutaminyl-Phenylalanine [extracellular] -> H+ [cytosol] + Lysyl-Glutaminyl-Phenylalanine [cytosol]
   Genes: SLC15A1 or SLC15A2 Closed in the default model.

3031. Transport of LysGluGlu, Extracellular
   H+ [extracellular] + Lysyl-Glutamyl-Glutamate [extracellular] -> H+ [cytosol] + Lysyl-Glutamyl-Glutamate [cytosol]
   Genes: SLC15A1 or SLC15A2 Closed in the default model.

3032. Transport of LysLysLys, Extracellular
   H+ [extracellular] + Lysyl-Lysyl-Lysine [extracellular] -> H+ [cytosol] + Lysyl-Lysyl-Lysine [cytosol]
   Genes: SLC15A1 or SLC15A2 Closed in the default model.

3033. Transport of LysPheIle, Extracellular
   H+ [extracellular] + Lysyl-Phenylalanyl-Isoleucine [extracellular] -> H+ [cytosol] + Lysyl-Phenylalanyl-Isoleucine [cytosol]
   Genes: SLC15A1 or SLC15A2 Closed in the default model.

3034. Transport of LysTrpArg, Extracellular
   H+ [extracellular] + Lysyl-Tryptophanyl-Arginine [extracellular] -> H+ [cytosol] + Lysyl-Tryptophanyl-Arginine [cytosol]
   Genes: SLC15A1 or SLC15A2 Closed in the default model.

3035. Transport of LystyrIle, Extracellular
   H+ [extracellular] + Lysyl-Tyrosyl-Isoleucine [extracellular] -> H+ [cytosol] + Lysyl-Tyrosyl-Isoleucine [cytosol]
   Genes: SLC15A1 or SLC15A2 Closed in the default model.

3036. Transport of LysValPhe, Extracellular
   H+ [extracellular] + Lysyl-Valyl-Phenylalanine [extracellular] -> H+ [cytosol] + Lysyl-Valyl-Phenylalanine [cytosol]
   Genes: SLC15A1 or SLC15A2 Closed in the default model.

3037. Transport of LysValTrp, Extracellular
   H+ [extracellular] + Lysyl-Valyl-Tryptophan [extracellular] -> H+ [cytosol] + Lysyl-Valyl-Tryptophan [cytosol]
   Genes: SLC15A1 or SLC15A2 Closed in the default model.

3038. Transport of MetArgLeu, Extracellular
   H+ [extracellular] + Methionyl-Arginyl-Leucine [extracellular] -> H+ [cytosol] + Methionyl-Arginyl-Leucine [cytosol]
   Genes: SLC15A1 or SLC15A2 Closed in the default model.

3039. Transport of MetAsntyr, Extracellular
   H+ [extracellular] + Methionyl-Asparaginyl-Tyrosine [extracellular] -> H+ [cytosol] + Methionyl-Asparaginyl-Tyrosine [cytosol]
   Genes: SLC15A1 or SLC15A2 Closed in the default model.

3040. Transport of MetGlntyr, Extracellular
   H+ [extracellular] + Methionyl-Glutaminyl-Tyrosine [extracellular] -> H+ [cytosol] + Methionyl-Glutaminyl-Tyrosine [cytosol]
   Genes: SLC15A1 or SLC15A2 Closed in the default model.

3041. Transport of MetGlyArg, Extracellular
   H+ [extracellular] + Methionyl-Glycyl-Arginine [extracellular] -> H+ [cytosol] + Methionyl-Glycyl-Arginine [cytosol]
   Genes: SLC15A1 or SLC15A2 Closed in the default model.

3042. Transport of MetHisLys, Extracellular
   H+ [extracellular] + Methionyl-Histidyl-Lysine [extracellular] -> H+ [cytosol] + Methionyl-Histidyl-Lysine [cytosol]
   Genes: SLC15A1 or SLC15A2 Closed in the default model.

3043. Transport of MetMetIle, Extracellular
   H+ [extracellular] + Methionyl-Methionyl-Isoleucine [extracellular] -> H+ [cytosol] + Methionyl-Methionyl-Isoleucine [cytosol]
   Genes: SLC15A1 or SLC15A2 Closed in the default model.

3044. Transport of MetPheArg, Extracellular
   H+ [extracellular] + Methionyl-Phenylalanyl-Arginine [extracellular] -> H+ [cytosol] + Methionyl-Phenylalanyl-Arginine [cytosol]
   Genes: SLC15A1 or SLC15A2 Closed in the default model.

3045. Transport of MetTrpPhe, Extracellular
   H+ [extracellular] + Methionyl-Tryptophanyl-Phenylalanine [extracellular] -> H+ [cytosol] + Methionyl-Tryptophanyl-Phenylalanine [cytosol]
   Genes: SLC15A1 or SLC15A2 Closed in the default model.

3046. Transport of PheAsnMet, Extracellular
   H+ [extracellular] + Phenylalanyl-Asparaginyl-Methionine [extracellular] -> H+ [cytosol] + Phenylalanyl-Asparaginyl-Methionine [cytosol]
   Genes: SLC15A1 or SLC15A2 Closed in the default model.

3047. Transport of PheAsp, Extracellular
   H+ [extracellular] + Phenylalanyl-Aspartate [extracellular] -> H+ [cytosol] + Phenylalanyl-Aspartate [cytosol]
   Genes: SLC15A1 or SLC15A2 Closed in the default model.

3048. Transport of PheGlnPhe, Extracellular
   H+ [extracellular] + Phenylalanyl-Glutaminyl-Phenylalanine [extracellular] -> H+ [cytosol] + Phenylalanyl-Glutaminyl-Phenylalanine [cytosol]
   Genes: SLC15A1 or SLC15A2 Closed in the default model.

3049. Transport of PheLeu, Extracellular
   H+ [extracellular] + Phenylalanyl-Leucine [extracellular] -> H+ [cytosol] + Phenylalanyl-Leucine [cytosol]
   Genes: SLC15A1 or SLC15A2 Closed in the default model.

3050. Transport of PheLeuAsp, Extracellular
   H+ [extracellular] + Phenylalanyl-Leucyl-Aspartate [extracellular] -> H+ [cytosol] + Phenylalanyl-Leucyl-Aspartate [cytosol]
   Genes: SLC15A1 or SLC15A2 Closed in the default model.

3051. Transport of PheLeuHis, Extracellular
   H+ [extracellular] + Phenylalanyl-Leucyl-Histidine [extracellular] -> H+ [cytosol] + Phenylalanyl-Leucyl-Histidine [cytosol]
   Genes: SLC15A1 or SLC15A2 Closed in the default model.

3052. Transport of PheLysAla, Extracellular
   H+ [extracellular] + Phenylalanyl-Lysyl-Alanine [extracellular] -> H+ [cytosol] + Phenylalanyl-Lysyl-Alanine [cytosol]
   Genes: SLC15A1 or SLC15A2 Closed in the default model.

3053. Transport of PheLysPro, Extracellular
   H+ [extracellular] + Phenylalanyl-Lysyl-Proline [extracellular] -> H+ [cytosol] + Phenylalanyl-Lysyl-Proline [cytosol]
   Genes: SLC15A1 or SLC15A2 Closed in the default model.

3054. Transport of PhePhe, Extracellular
   H+ [extracellular] + Phenylalanyl-Phenylalanine [extracellular] -> H+ [cytosol] + Phenylalanyl-Phenylalanine [cytosol]
   Genes: SLC15A1 or SLC15A2 Closed in the default model.

3055. Transport of PhePheAsn, Extracellular
   H+ [extracellular] + Phenylalanyl-Phenylalaninyl-Asparagine [extracellular] -> H+ [cytosol] + Phenylalanyl-Phenylalaninyl-Asparagine [cytosol]
   Genes: SLC15A1 or SLC15A2 Closed in the default model.

3056. Transport of PhePheThr, Extracellular
   H+ [extracellular] + Phenylalanyl-Phenylalaninyl-Threonine [extracellular] -> H+ [cytosol] + Phenylalanyl-Phenylalaninyl-Threonine [cytosol]
   Genes: SLC15A1 or SLC15A2 Closed in the default model.

3057. Transport of PheProArg, Extracellular
   H+ [extracellular] + Phenylalanyl-Prolyl-Arginine [extracellular] -> H+ [cytosol] + Phenylalanyl-Prolyl-Arginine [cytosol]
   Genes: SLC15A1 or SLC15A2 Closed in the default model.

3058. Transport of PheSerTrp, Extracellular
   H+ [extracellular] + Phenylalanyl-Seryl-Tryptophan [extracellular] -> H+ [cytosol] + Phenylalanyl-Seryl-Tryptophan [cytosol]
   Genes: SLC15A1 or SLC15A2 Closed in the default model.

3059. Transport of PheThrLys, Extracellular
   H+ [extracellular] + Phenylalanyl-Threonyl-Lysine [extracellular] -> H+ [cytosol] + Phenylalanyl-Threonyl-Lysine [cytosol]
   Genes: SLC15A1 or SLC15A2 Closed in the default model.

3060. Transport of PheTrpLeu, Extracellular
   H+ [extracellular] + Phenylalanyl-Tryptophanyl-Leucine [extracellular] -> H+ [cytosol] + Phenylalanyl-Tryptophanyl-Leucine [cytosol]
   Genes: SLC15A1 or SLC15A2 Closed in the default model.

3061. Transport of Phetyr, Extracellular
   H+ [extracellular] + Phenylalanyl-Tyrosine [extracellular] -> H+ [cytosol] + Phenylalanyl-Tyrosine [cytosol]
   Genes: SLC15A1 or SLC15A2 Closed in the default model.

3062. Transport of PhetyrGln, Extracellular
   H+ [extracellular] + Phenylalanyl-Tyrosinyl-Glutamine [extracellular] -> H+ [cytosol] + Phenylalanyl-Tyrosinyl-Glutamine [cytosol]
   Genes: SLC15A1 or SLC15A2 Closed in the default model.

3063. Transport of PhetyrLys, Extracellular
   H+ [extracellular] + Phenylalanyl-Tyrosinyl-Lysine [extracellular] -> H+ [cytosol] + Phenylalanyl-Tyrosinyl-Lysine [cytosol]
   Genes: SLC15A1 or SLC15A2 Closed in the default model.

3064. Transport of ProArgAsp, Extracellular
   H+ [extracellular] + Prolyl-Arginyl-Aspartate [extracellular] -> H+ [cytosol] + Prolyl-Arginyl-Aspartate [cytosol]
   Genes: SLC15A1 or SLC15A2 Closed in the default model.

3065. Transport of ProArgCys, Extracellular
   H+ [extracellular] + Prolyl-Arginyl-Cysteine [extracellular] -> H+ [cytosol] + Prolyl-Arginyl-Cysteine [cytosol]
   Genes: SLC15A1 or SLC15A2 Closed in the default model.

3066. Transport of ProAsnCys, Extracellular
   H+ [extracellular] + Prolyl-Asparaginyl-Cysteine [extracellular] -> H+ [cytosol] + Prolyl-Asparaginyl-Cysteine [cytosol]
   Genes: SLC15A1 or SLC15A2 Closed in the default model.

3067. Transport of ProCys, Extracellular
   H+ [extracellular] + Prolyl-Cysteine [extracellular] -> H+ [cytosol] + Prolyl-Cysteine [cytosol]
   Genes: SLC15A1 or SLC15A2 Closed in the default model.

3068. Transport of ProGlnPro, Extracellular
   H+ [extracellular] + Prolyl-Glutaminyl-Proline [extracellular] -> H+ [cytosol] + Prolyl-Glutaminyl-Proline [cytosol]
   Genes: SLC15A1 or SLC15A2 Closed in the default model.

3069. Transport of ProGluLys, Extracellular
   H+ [extracellular] + Prolyl-Glutamatsyl-Lysine [extracellular] -> H+ [cytosol] + Prolyl-Glutamatsyl-Lysine [cytosol]
   Genes: SLC15A1 or SLC15A2 Closed in the default model.

3070. Transport of ProHis, Extracellular
   H+ [extracellular] + Prolyl-Histidine [extracellular] -> H+ [cytosol] + Prolyl-Histidine [cytosol]
   Genes: SLC15A1 or SLC15A2 Closed in the default model.

3071. Transport of ProHistyr, Extracellular
   H+ [extracellular] + Prolyl-Histidyl-Tyrosine [extracellular] -> H+ [cytosol] + Prolyl-Histidyl-Tyrosine [cytosol]
   Genes: SLC15A1 or SLC15A2 Closed in the default model.

3072. Transport of ProLeuArg, Extracellular
   H+ [extracellular] + Prolyl-Leucyl-Arginine [extracellular] -> H+ [cytosol] + Prolyl-Leucyl-Arginine [cytosol]
   Genes: SLC15A1 or SLC15A2 Closed in the default model.

3073. Transport of ProLysPro, Extracellular
   H+ [extracellular] + Prolyl-Lysyl-Proline [extracellular] -> H+ [cytosol] + Prolyl-Lysyl-Proline [cytosol]
   Genes: SLC15A1 or SLC15A2 Closed in the default model.

3074. Transport of ProPhe, Extracellular
   H+ [extracellular] + Prolyl-Phenylalanine [extracellular] -> H+ [cytosol] + Prolyl-Phenylalanine [cytosol]
   Genes: SLC15A1 or SLC15A2 Closed in the default model.

3075. Transport of ProProArg, Extracellular
   H+ [extracellular] + Prolyl-Prolyl-Arginine [extracellular] -> H+ [cytosol] + Prolyl-Prolyl-Arginine [cytosol]
   Genes: SLC15A1 or SLC15A2 Closed in the default model.

3076. Transport of ProProPro, Extracellular
   H+ [extracellular] + Prolyl-Prolyl-Proline [extracellular] -> H+ [cytosol] + Prolyl-Prolyl-Proline [cytosol]
   Genes: SLC15A1 or SLC15A2 Closed in the default model.

3077. Transport of ProTrpLys, Extracellular
   H+ [extracellular] + Prolyl-Tryptophanyl-Lysine [extracellular] -> H+ [cytosol] + Prolyl-Tryptophanyl-Lysine [cytosol]
   Genes: SLC15A1 or SLC15A2 Closed in the default model.

3078. Transport of ProTrpThr, Extracellular
   H+ [extracellular] + Prolyl-Tryptophanyl-Threonine [extracellular] -> H+ [cytosol] + Prolyl-Tryptophanyl-Threonine [cytosol]
   Genes: SLC15A1 or SLC15A2 Closed in the default model.

3079. Transport of ProValGln, Extracellular
   H+ [extracellular] + Prolyl-Valyl-Glutamine [extracellular] -> H+ [cytosol] + Prolyl-Valyl-Glutamine [cytosol]
   Genes: SLC15A1 or SLC15A2 Closed in the default model.

3080. Transport of SerArgAla, Extracellular
   H+ [extracellular] + Seryl-Arginyl-Alanine [extracellular] -> H+ [cytosol] + Seryl-Arginyl-Alanine [cytosol]
   Genes: SLC15A1 or SLC15A2 Closed in the default model.

3081. Transport of SerArgTrp, Extracellular
   H+ [extracellular] + Seryl-Arginyl-Tryptophan [extracellular] -> H+ [cytosol] + Seryl-Arginyl-Tryptophan [cytosol]
   Genes: SLC15A1 or SLC15A2 Closed in the default model.

3082. Transport of SerCysArg, Extracellular
   H+ [extracellular] + Seryl-Cysteinyl-Arginine [extracellular] -> H+ [cytosol] + Seryl-Cysteinyl-Arginine [cytosol]
   Genes: SLC15A1 or SLC15A2 Closed in the default model.

3083. Transport of SerGlyGlu, Extracellular
   H+ [extracellular] + Seryl-Glycyl-Glutamate [extracellular] -> H+ [cytosol] + Seryl-Glycyl-Glutamate [cytosol]
   Genes: SLC15A1 or SLC15A2 Closed in the default model.

3084. Transport of SerLysHis, Extracellular
   H+ [extracellular] + Seryl-Lysyl-Histidine [extracellular] -> H+ [cytosol] + Seryl-Lysyl-Histidine [cytosol]
   Genes: SLC15A1 or SLC15A2 Closed in the default model.

3085. Transport of SerPheLys, Extracellular
   H+ [extracellular] + Seryl-Phenylalanyl-Lysine [extracellular] -> H+ [cytosol] + Seryl-Phenylalanyl-Lysine [cytosol]
   Genes: SLC15A1 or SLC15A2 Closed in the default model.

3086. Transport of SerTrpHis, Extracellular
   H+ [extracellular] + Seryl-Tryptophanyl-Histidine [extracellular] -> H+ [cytosol] + Seryl-Tryptophanyl-Histidine [cytosol]
   Genes: SLC15A1 or SLC15A2 Closed in the default model.

3087. Transport of ThrArgtyr, Extracellular
   H+ [extracellular] + Threonyl-Arginyl-Tyrosine [extracellular] -> H+ [cytosol] + Threonyl-Arginyl-Tyrosine [cytosol]
   Genes: SLC15A1 or SLC15A2 Closed in the default model.

3088. Transport of ThrAsntyr, Extracellular
   H+ [extracellular] + Threonyl-Asparaginyl-Tyrosine [extracellular] -> H+ [cytosol] + Threonyl-Asparaginyl-Tyrosine [cytosol]
   Genes: SLC15A1 or SLC15A2 Closed in the default model.

3089. Transport of ThrGlnGlu, Extracellular
   H+ [extracellular] + Threonyl-Glutaminyl-Glutamate [extracellular] -> H+ [cytosol] + Threonyl-Glutaminyl-Glutamate [cytosol]
   Genes: SLC15A1 or SLC15A2 Closed in the default model.

3090. Transport of ThrGlntyr, Extracellular
   H+ [extracellular] + Threonyl-Glutaminyl-Tyrosine [extracellular] -> H+ [cytosol] + Threonyl-Glutaminyl-Tyrosine [cytosol]
   Genes: SLC15A1 or SLC15A2 Closed in the default model.

3091. Transport of ThrHisHis, Extracellular
   H+ [extracellular] + Threonyl-Histidinyl-Histidine [extracellular] -> H+ [cytosol] + Threonyl-Histidinyl-Histidine [cytosol]
   Genes: SLC15A1 or SLC15A2 Closed in the default model.

3092. Transport of ThrIleArg, Extracellular
   H+ [extracellular] + Threonyl-Isoleucyl-Arginine [extracellular] -> H+ [cytosol] + Threonyl-Isoleucyl-Arginine [cytosol]
   Genes: SLC15A1 or SLC15A2 Closed in the default model.

3093. Transport of ThrMetArg, Extracellular
   H+ [extracellular] + Threonyl-Methionyl-Arginine [extracellular] -> H+ [cytosol] + Threonyl-Methionyl-Arginine [cytosol]
   Genes: SLC15A1 or SLC15A2 Closed in the default model.

3094. Transport of ThrPheArg, Extracellular
   H+ [extracellular] + Threonyl-Phenylalanyl-Arginine [extracellular] -> H+ [cytosol] + Threonyl-Phenylalanyl-Arginine [cytosol]
   Genes: SLC15A1 or SLC15A2 Closed in the default model.

3095. Transport of ThrSerArg, Extracellular
   H+ [extracellular] + Threonyl-Seryl-Arginine [extracellular] -> H+ [cytosol] + Threonyl-Seryl-Arginine [cytosol]
   Genes: SLC15A1 or SLC15A2 Closed in the default model.

3096. Transport of ThrThrArg, Extracellular
   H+ [extracellular] + Threonyl-Threonyl-Arginine [extracellular] -> H+ [cytosol] + Threonyl-Threonyl-Arginine [cytosol]
   Genes: SLC15A1 or SLC15A2 Closed in the default model.

3097. Transport of ThrtyrMet, Extracellular
   H+ [extracellular] + Threonyl-Tyrosyl-Methionine [extracellular] -> H+ [cytosol] + Threonyl-Tyrosyl-Methionine [cytosol]
   Genes: SLC15A1 or SLC15A2 Closed in the default model.

3098. Transport of TrpAlaPro, Extracellular
   H+ [extracellular] + Tryptophanyl-Alanyl-Proline [extracellular] -> H+ [cytosol] + Tryptophanyl-Alanyl-Proline [cytosol]
   Genes: SLC15A1 or SLC15A2 Closed in the default model.

3099. Transport of TrpArgAla, Extracellular
   H+ [extracellular] + Tryptophanyl-Arginyl-Alanine [extracellular] -> H+ [cytosol] + Tryptophanyl-Arginyl-Alanine [cytosol]
   Genes: SLC15A1 or SLC15A2 Closed in the default model.

3100. Transport of TrpAspAsp, Extracellular
   H+ [extracellular] + Tryptophanyl-Aspartyl-Aspartate [extracellular] -> H+ [cytosol] + Tryptophanyl-Aspartyl-Aspartate [cytosol]
   Genes: SLC15A1 or SLC15A2 Closed in the default model.

3101. Transport of TrpGlnGln, Extracellular
   H+ [extracellular] + Tryptophanyl-Glutaminyl-Glutamine [extracellular] -> H+ [cytosol] + Tryptophanyl-Glutaminyl-Glutamine [cytosol]
   Genes: SLC15A1 or SLC15A2 Closed in the default model.

3102. Transport of TrpGluGly, Extracellular
   H+ [extracellular] + Tryptophanyl-Glutamyl-Glycine [extracellular] -> H+ [cytosol] + Tryptophanyl-Glutamyl-Glycine [cytosol]
   Genes: SLC15A1 or SLC15A2 Closed in the default model.

3103. Transport of TrpGluLeu, Extracellular
   H+ [extracellular] + Tryptophanyl-Glutamyl-Leucine [extracellular] -> H+ [cytosol] + Tryptophanyl-Glutamyl-Leucine [cytosol]
   Genes: SLC15A1 or SLC15A2 Closed in the default model.

3104. Transport of TrpGluPro, Extracellular
   H+ [extracellular] + Tryptophanyl-Glutamyl-Proline [extracellular] -> H+ [cytosol] + Tryptophanyl-Glutamyl-Proline [cytosol]
   Genes: SLC15A1 or SLC15A2 Closed in the default model.

3105. Transport of TrpGlutyr, Extracellular
   H+ [extracellular] + Tryptophanyl-Glutamyl-Tyrosine [extracellular] -> H+ [cytosol] + Tryptophanyl-Glutamyl-Tyrosine [cytosol]
   Genes: SLC15A1 or SLC15A2 Closed in the default model.

3106. Transport of TrpGlyLeu, Extracellular
   H+ [extracellular] + Tryptophanyl-Glycyl-Leucine [extracellular] -> H+ [cytosol] + Tryptophanyl-Glycyl-Leucine [cytosol]
   Genes: SLC15A1 or SLC15A2 Closed in the default model.

3107. Transport of TrpGlyPhe, Extracellular
   H+ [extracellular] + Tryptophanyl-Glycyl-Phenylalanine [extracellular] -> H+ [cytosol] + Tryptophanyl-Glycyl-Phenylalanine [cytosol]
   Genes: SLC15A1 or SLC15A2 Closed in the default model.

3108. Transport of TrpGlyVal, Extracellular
   H+ [extracellular] + Tryptophanyl-Glycyl-Valine [extracellular] -> H+ [cytosol] + Tryptophanyl-Glycyl-Valine [cytosol]
   Genes: SLC15A1 or SLC15A2 Closed in the default model.

3109. Transport of TrpHisMet, Extracellular
   H+ [extracellular] + Tryptophanyl-Histidyl-Methionine [extracellular] -> H+ [cytosol] + Tryptophanyl-Histidyl-Methionine [cytosol]
   Genes: SLC15A1 or SLC15A2 Closed in the default model.

3110. Transport of TrpIleLys, Extracellular
   H+ [extracellular] + Tryptophanyl-Isoleucyl-Lysine [extracellular] -> H+ [cytosol] + Tryptophanyl-Isoleucyl-Lysine [cytosol]
   Genes: SLC15A1 or SLC15A2 Closed in the default model.

3111. Transport of TrpIleTrp, Extracellular
   H+ [extracellular] + Tryptophanyl-Isoleucyl-Tryptophan [extracellular] -> H+ [cytosol] + Tryptophanyl-Isoleucyl-Tryptophan [cytosol]
   Genes: SLC15A1 or SLC15A2 Closed in the default model.

3112. Transport of TrpLeuVal, Extracellular
   H+ [extracellular] + Tryptophanyl-Leucyl-Valine [extracellular] -> H+ [cytosol] + Tryptophanyl-Leucyl-Valine [cytosol]
   Genes: SLC15A1 or SLC15A2 Closed in the default model.

3113. Transport of TrpLys, Extracellular
   H+ [extracellular] + Tryptophanyl-Lysine [extracellular] -> H+ [cytosol] + Tryptophanyl-Lysine [cytosol]
   Genes: SLC15A1 or SLC15A2 Closed in the default model.

3114. Transport of TrpMetArg, Extracellular
   H+ [extracellular] + Tryptophanyl-Methionyl-Arginine [extracellular] -> H+ [cytosol] + Tryptophanyl-Methionyl-Arginine [cytosol]
   Genes: SLC15A1 or SLC15A2 Closed in the default model.

3115. Transport of TrpMetVal, Extracellular
   H+ [extracellular] + Tryptophanyl-Methionyl-Valine [extracellular] -> H+ [cytosol] + Tryptophanyl-Methionyl-Valine [cytosol]
   Genes: SLC15A1 or SLC15A2 Closed in the default model.

3116. Transport of TrpPhe, Extracellular
   H+ [extracellular] + Tryptophanyl-Phenylalanine [extracellular] -> H+ [cytosol] + Tryptophanyl-Phenylalanine [cytosol]
   Genes: SLC15A1 or SLC15A2 Closed in the default model.

3117. Transport of TrpProGly, Extracellular
   H+ [extracellular] + Tryptophanyl-Prolyl-Glycine [extracellular] -> H+ [cytosol] + Tryptophanyl-Prolyl-Glycine [cytosol]
   Genes: SLC15A1 or SLC15A2 Closed in the default model.

3118. Transport of TrpProLeu, Extracellular
   H+ [extracellular] + Tryptophanyl-Prolyl-Leucine [extracellular] -> H+ [cytosol] + Tryptophanyl-Prolyl-Leucine [cytosol]
   Genes: SLC15A1 or SLC15A2 Closed in the default model.

3119. Transport of TrpProVal, Extracellular
   H+ [extracellular] + Tryptophanyl-Prolyl-Valine [extracellular] -> H+ [cytosol] + Tryptophanyl-Prolyl-Valine [cytosol]
   Genes: SLC15A1 or SLC15A2 Closed in the default model.

3120. Transport of TrpSertyr, Extracellular
   H+ [extracellular] + Tryptophanyl-Seryl-Tyrosine [extracellular] -> H+ [cytosol] + Tryptophanyl-Seryl-Tyrosine [cytosol]
   Genes: SLC15A1 or SLC15A2 Closed in the default model.

3121. Transport of TrpThrGlu, Extracellular
   H+ [extracellular] + Tryptophanyl-Threonyl-Glutamate [extracellular] -> H+ [cytosol] + Tryptophanyl-Threonyl-Glutamate [cytosol]
   Genes: SLC15A1 or SLC15A2 Closed in the default model.

3122. Transport of TrpThrIle, Extracellular
   H+ [extracellular] + Tryptophanyl-Threonyl-Isoleucine [extracellular] -> H+ [cytosol] + Tryptophanyl-Threonyl-Isoleucine [cytosol]
   Genes: SLC15A1 or SLC15A2 Closed in the default model.

3123. Transport of TrpThrtyr, Extracellular
   H+ [extracellular] + Tryptophanyl-Threonyl-Tyrosine [extracellular] -> H+ [cytosol] + Tryptophanyl-Threonyl-Tyrosine [cytosol]
   Genes: SLC15A1 or SLC15A2 Closed in the default model.

3124. Transport of TrptyrGln, Extracellular
   H+ [extracellular] + Tryptophanyl-Tyrosyl-Glutamine [extracellular] -> H+ [cytosol] + Tryptophanyl-Tyrosyl-Glutamine [cytosol]
   Genes: SLC15A1 or SLC15A2 Closed in the default model.

3125. Transport of Trptyrtyr, Extracellular
   H+ [extracellular] + Tryptophanyl-Tyrosyl-Tyrosine [extracellular] -> H+ [cytosol] + Tryptophanyl-Tyrosyl-Tyrosine [cytosol]
   Genes: SLC15A1 or SLC15A2 Closed in the default model.

3126. Transport of TrpValAsp, Extracellular
   H+ [extracellular] + Tryptophanyl-Valyl-Aspartate [extracellular] -> H+ [cytosol] + Tryptophanyl-Valyl-Aspartate [cytosol]
   Genes: SLC15A1 or SLC15A2 Closed in the default model.

3127. Transport of TyrAla, Extracellular
   H+ [extracellular] + Tyrosyl-Alanine [extracellular] -> H+ [cytosol] + Tyrosyl-Alanine [cytosol]
   Genes: SLC15A1 or SLC15A2 Closed in the default model.

3128. Transport of TyrAlaPhe, Extracellular
   H+ [extracellular] + Tyrosyl-Alaninyl-Phenylalanine [extracellular] -> H+ [cytosol] + Tyrosyl-Alaninyl-Phenylalanine [cytosol]
   Genes: SLC15A1 or SLC15A2 Closed in the default model.

3129. Transport of TyrArgGlu, Extracellular
   H+ [extracellular] + Tyrosyl-Arginyl-Glutamate [extracellular] -> H+ [cytosol] + Tyrosyl-Arginyl-Glutamate [cytosol]
   Genes: SLC15A1 or SLC15A2 Closed in the default model.

3130. Transport of TyrArgSer, Extracellular
   H+ [extracellular] + Tyrosyl-Arginyl-Serine [extracellular] -> H+ [cytosol] + Tyrosyl-Arginyl-Serine [cytosol]
   Genes: SLC15A1 or SLC15A2 Closed in the default model.

3131. Transport of TyrAspArg, Extracellular
   H+ [extracellular] + Tyrosyl-Aspartyl-Arginine [extracellular] -> H+ [cytosol] + Tyrosyl-Aspartyl-Arginine [cytosol]
   Genes: SLC15A1 or SLC15A2 Closed in the default model.

3132. Transport of TyrCysGly, Extracellular
   H+ [extracellular] + Tyrosyl-Cysteinyl-Glycine [extracellular] -> H+ [cytosol] + Tyrosyl-Cysteinyl-Glycine [cytosol]
   Genes: SLC15A1 or SLC15A2 Closed in the default model.

3133. Transport of TyrCysThr, Extracellular
   H+ [extracellular] + Tyrosyl-Cysteinyl-Threonine [extracellular] -> H+ [cytosol] + Tyrosyl-Cysteinyl-Threonine [cytosol]
   Genes: SLC15A1 or SLC15A2 Closed in the default model.

3134. Transport of TyrGlu, Extracellular
   H+ [extracellular] + Tyrosyl-Glutamate [extracellular] -> H+ [cytosol] + Tyrosyl-Glutamate [cytosol]
   Genes: SLC15A1 or SLC15A2 Closed in the default model.

3135. Transport of TyrLeuArg, Extracellular
   H+ [extracellular] + Tyrosyl-Leucyl-Arginine [extracellular] -> H+ [cytosol] + Tyrosyl-Leucyl-Arginine [cytosol]
   Genes: SLC15A1 or SLC15A2 Closed in the default model.

3136. Transport of TyrPhetyr, Extracellular
   H+ [extracellular] + Tyrosyl-Phenylalanyl-Tyrosine [extracellular] -> H+ [cytosol] + Tyrosyl-Phenylalanyl-Tyrosine [cytosol]
   Genes: SLC15A1 or SLC15A2 Closed in the default model.

3137. Transport of TyrThr, Extracellular
   H+ [extracellular] + Tyrosyl-Threonine [extracellular] -> H+ [cytosol] + Tyrosyl-Threonine [cytosol]
   Genes: SLC15A1 or SLC15A2 Closed in the default model.

3138. Transport of TyrTrpPhe, Extracellular
   H+ [extracellular] + Tyrosyl-Tryptophanyl-Phenylalanine [extracellular] -> H+ [cytosol] + Tyrosyl-Tryptophanyl-Phenylalanine [cytosol]
   Genes: SLC15A1 or SLC15A2 Closed in the default model.

3139. Transport of Tyrtyr, Extracellular
   H+ [extracellular] + Tyrosyl-Tyrosine [extracellular] -> H+ [cytosol] + Tyrosyl-Tyrosine [cytosol]
   Genes: SLC15A1 or SLC15A2 Closed in the default model.

3140. Transport of TyrValMet, Extracellular
   H+ [extracellular] + Tyrosyl-Valyl-Methionine [extracellular] -> H+ [cytosol] + Tyrosyl-Valyl-Methionine [cytosol]
   Genes: SLC15A1 or SLC15A2 Closed in the default model.

3141. Transport of ValArgGly, Extracellular
   H+ [extracellular] + Valyl-Arginyl-Glycine [extracellular] -> H+ [cytosol] + Valyl-Arginyl-Glycine [cytosol]
   Genes: SLC15A1 or SLC15A2 Closed in the default model.

3142. Transport of ValHisAsn, Extracellular
   H+ [extracellular] + Valyl-Histidyl-Asparagine [extracellular] -> H+ [cytosol] + Valyl-Histidyl-Asparagine [cytosol]
   Genes: SLC15A1 or SLC15A2 Closed in the default model.

Subsystem: Transport reactions